Streptomyces_coelicolor_A3(2)_SEED_model (yw595/SEED): Valine degradation
Organism: Streptomyces coelicolor A3(2)
5 reactions and 23 genes.

reaction | equation | compartment | EC | gene rule | PMID
rxn02949: (S)-3-Hydroxyisobutyryl-CoA hydro-lyase | H2O + Methacrylyl-CoA <-> (S)-3-Hydroxyisobutyryl-CoA | cytosol | 4.2.1.17 | (peg.1805) or (peg.338) or (peg.5099) or (peg.5411) or (peg.5926) or (peg.5971) or (peg.6685) | -
rxn01480: 3-Hydroxy-2-methylpropanoate:NAD+ oxidoreductase | NAD + 3-Hydroxyisobutyrate <-> NADH + H+ + 3-Oxo-2-methylpropanoate | cytosol | 1.1.1.31 | (peg.1558) or (peg.5027) or (peg.5337) or (peg.5971) or (peg.6242) or (peg.6413) or (peg.6669) or (peg.6726) or (peg.951) | -
rxn01925: 2-methylpropanoyl-CoA:enzyme N6-(dihydrolipoyl)lysine | Dihydrolipoamide + Isobutyryl-CoA <-> CoA + S-(2-Methylpropionyl)-dihydrolipoamide | cytosol | 2.3.1.168 | (peg.2146) or (peg.3772) or (peg.3786) | -
rxn07431 | Lipoamide + 2-Methyl-1-hydroxypropyl-TPP <-> TPP + S-(2-Methylpropionyl)-dihydrolipoamide | cytosol | 1.2.4.4 | (peg.2148) or (peg.3773 and peg.3774) or (peg.3787 and peg.3788) | -
rxn07430 | TPP + H+ + 3-Methyl-2-oxobutanoate -> CO2 + 2-Methyl-1-hydroxypropyl-TPP | cytosol | 1.2.4.4 | (peg.2148) or (peg.3773 and peg.3774) or (peg.3787 and peg.3788) | -